One subsystem of miBC2022_Pumilibacter_muris_CLA_AA_M08-draft (thh32/MiMiC2), a genome-scale metabolic model of an organism or community that the file does not name: 4 reactions and 1 gene.

1. 1,2-Ethanediol:NAD+ oxidoreductase, EC 1.1.1.77
   NAD + 1,2-Ethanediol ⇌ H+ + NADH + Glycolaldehyde  (cytosol)
   Genes: NODE_4_length_220726_cov_371.739609_109329_111899

2. Propane-1,2-diol:NAD+ oxidoreductase, EC 1.1.1.77
   NAD + 1,2-Propanediol ⇌ H+ + NADH + L-Lactaldehyde  (cytosol)
   Genes: NODE_4_length_220726_cov_371.739609_109329_111899

3. (S)-Propane-1,2-diol:NAD+ oxidoreductase, EC 1.1.1.77
   NAD + (2S)-propane-1,2-diol ⇌ H+ + NADH + L-Lactaldehyde  (cytosol)
   Genes: NODE_4_length_220726_cov_371.739609_109329_111899

4. (R)-Propane-1,2-diol:NAD+ oxidoreductase, EC 1.1.1.77
   NAD + (R)-1,2-Propanediol ⇌ H+ + NADH + D-Lactaldehyde  (cytosol)
   Genes: NODE_4_length_220726_cov_371.739609_109329_111899

Subsystem: methylglyoxal degradation VI